AGORA2 Erysipelotrichaceae nov ERR1203963: Purine synthesis
Organism: Erysipelotrichaceae nov ERR1203963
11 reactions and 10 genes.

reaction | equation | compartment | EC | gene rule | PMID
adenylsuccinate lyase | N6-(1,2-Dicarboxyethyl)-AMP <=> AMP + Fumarate | cytosol | 4.3.2.2 | ERR1203963.contigs.RAST.CDS.2341 | -
adenylosuccinate lyase | (S)-2-[5-Amino-1-(5-phospho-D-ribosyl)imidazole-4-carboxamido]succinate <=> 5-Amino-1-(5-Phospho-D-ribosyl)imidazole-4-carboxamide + Fumarate | cytosol | 4.3.2.2 | ERR1203963.contigs.RAST.CDS.2341 | -
Phosphoribosylaminoimidazolecarboxamide Formyltransferase | 10-Formyltetrahydrofolate + 5-Amino-1-(5-Phospho-D-ribosyl)imidazole-4-carboxamide <=> 5-Formamido-1-(5-phospho-D-ribosyl)imidazole-4-carboxamide + 5,6,7,8-Tetrahydrofolate | cytosol | 2.1.2.3 | ERR1203963.contigs.RAST.CDS.2338 and ERR1203963.contigs.RAST.CDS.2338 | -
IMP Cyclohydrolase | H2O + IMP <=> 5-Formamido-1-(5-phospho-D-ribosyl)imidazole-4-carboxamide | cytosol | 2.1.2.3, 3.5.4.10 | ERR1203963.contigs.RAST.CDS.2338 and ERR1203963.contigs.RAST.CDS.2338 | -
Glutamine Phosphoribosyldiphosphate Amidotransferase | L-glutamine + H2O + 5-Phospho-alpha-D-ribose 1-diphosphate => L-glutamate + Diphosphate + 5-Phospho-beta-D-ribosylamine | cytosol | 2.4.2.14 | ERR1203963.contigs.RAST.CDS.298 or ERR1203963.contigs.RAST.CDS.539 | -
phosphoribosylglycinamide synthetase | ATP + Glycine + 5-Phospho-beta-D-ribosylamine => ADP + N1-(5-Phospho-D-ribosyl)glycinamide + H+ + phosphate | cytosol | 6.3.4.13 | ERR1203963.contigs.RAST.CDS.2339 | -
phosphoribosylglycinamide formyltransferase, irreversible | 10-Formyltetrahydrofolate + N1-(5-Phospho-D-ribosyl)glycinamide => N2-Formyl-N1-(5-phospho-D-ribosyl)glycinamide + H+ + 5,6,7,8-Tetrahydrofolate | cytosol | 2.1.2.2 | ERR1203963.contigs.RAST.CDS.2337 | -
Phosphoribosylformylglycinamidine Synthase | ATP + N2-Formyl-N1-(5-phospho-D-ribosyl)glycinamide + L-glutamine + H2O => ADP + 2-(Formamido)-N1-(5-phospho-D-ribosyl)acetamidine + L-glutamate + H+ + phosphate | cytosol | 6.3.5.3 | ERR1203963.contigs.RAST.CDS.2340 and ERR1203963.contigs.RAST.CDS.2340 and unknown gene | -
phosphoribosylaminoimidazole synthase | ATP + 2-(Formamido)-N1-(5-phospho-D-ribosyl)acetamidine => ADP + 5-amino-1-(5-phospho-D-ribosyl)imidazole + 2 H+ + phosphate | cytosol | 6.3.3.1 | ERR1203963.contigs.RAST.CDS.2336 | -
Phosphoribosylaminoimidazole carboxylase | 5-amino-1-(5-phospho-D-ribosyl)imidazole + ATP + Bicarbonate => 5-amino-1-(5-phospho-D-ribosyl)imidazole-4-carboxylate + ADP + H+ + phosphate | cytosol | 4.1.1.21 | unknown gene and ERR1203963.contigs.RAST.CDS.2334 | -
phosphoribosylaminoimidazolesuccinocarboxamide synthase | 5-amino-1-(5-phospho-D-ribosyl)imidazole-4-carboxylate + L-aspartate + ATP => (S)-2-[5-Amino-1-(5-phospho-D-ribosyl)imidazole-4-carboxamido]succinate + ADP + H+ + phosphate | cytosol | 6.3.2.6 | ERR1203963.contigs.RAST.CDS.2335 | -